Streptomycin biosynthesis in an organism or community that the file does not name
Subsystem of new_model_add_4 (marichards/methanococcus), a genome-scale metabolic model of an organism or community that the file does not name. It holds 4 reactions and 2 genes.
The model file names no subsystems; reactions are grouped by the subsystem or pathway that their identifiers have in BiGG, VMH, KEGG or MetaCyc, so a group may be only a fragment of its pathway.

1. dTTP:alpha-D-glucose-1-phosphate thymidylyltransferase, EC 2.7.7.24
   TTP + Glucose-1-phosphate => PPi + dTDPglucose  (cytosol)
   Genes: fig|267377.1.peg.1076

2. dTDPglucose 4,6-hydro-lyase, EC 4.2.1.46
   dTDPglucose => H2O + dTDP-4-oxo-6-deoxy-D-glucose  (cytosol)
   Genes: fig|267377.1.peg.1090

3. dTDP-4-dehydro-6-deoxy-D-glucose 3,5-epimerase, EC 5.1.3.13
   dTDP-4-oxo-6-deoxy-D-glucose => dTDP-4-oxo-L-rhamnose  (cytosol)
   Genes: unknown gene

4. dTDP-6-deoxy-L-mannose:NADP+ 4-oxidoreductase, EC 1.1.1.133
   H + NADPH + dTDP-4-oxo-L-rhamnose => NADP + dTDP-rhamnose  (cytosol)
   Genes: unknown gene

Genes: fig|267377.1.peg.1076, fig|267377.1.peg.1090